Reactions with no subsystem in an organism or community that the file does not name
Subsystem of SRR9274617.asm1 (Gibbons-Lab/2021_microbiome_course_data), a genome-scale metabolic model of an organism or community that the file does not name. It holds 35 reactions and 21 genes.

reaction | equation | compartment | EC | gene rule | PMID
AIRCra: Phosphoribosylaminoimidazole carboxylase | 5-amino-1-(5-phospho-D-ribosyl)imidazole + ATP + CO2 + H2O → 5-Carboxyamino-1-(5-phospho-D-ribosyl)imidazole + ADP + 2 H+ + Phosphate | cytosol | - | k141_26_161 | -
AIRCrb: Phosphoribosylaminoimidazole carboxymutase | 5-Carboxyamino-1-(5-phospho-D-ribosyl)imidazole → 5-amino-1-(5-phospho-D-ribosyl)imidazole-4-carboxylate | cytosol | - | k141_26_162 | -
ANSN: Anthranilate synthase (NH3) | Chorismate + Ammonia → Anthranilate + H2O + Pyruvate | cytosol | - | k141_10_46 and k141_37_194 | -
ACLSa_1: Pyruvate acetaldehydetransferase (decarboxylating) | 2 H+ + Pyruvate + Thiamine diphosphate → 2-(alpha-Hydroxyethyl)thiamine diphosphate + CO2 | cytosol | - | k141_41_50 and k141_41_51 | -
ACHBS2: 2-aceto-2-hydroxybutanoate synthase | 2-(alpha-Hydroxyethyl)thiamine diphosphate + 2-Oxobutanoate → (S)-2-Aceto-2-hydroxybutanoate + H+ + Thiamine diphosphate | cytosol | - | k141_41_50 and k141_41_51 | -
PDC | 2-(alpha-Hydroxyethyl)thiamine diphosphate ⇌ Acetaldehyde + Thiamine diphosphate | cytosol | - | - | -
Growth: Biomass reaction | 0.000223 10-Formyltetrahydrofolate + 0.513689 L-Alanine + 0.000223 S-Adenosyl-L-methionine + 0.295792 L-Arginine + 0.241055 L-Asparagine + 0.241055 L-Aspartate + 54.1248 ATP + 0.005205 Calcium + 0.005205 Chloride + 0.000576 Coenzyme A + 0.0001 Co2+ + 0.133508 CTP + 0.000709 Copper + 0.09158 L-Cysteine + 0.026166 DATP + 0.027017 DCTP + 0.027017 DGTP + 0.026166 DTTP + 0.000223 Flavin adenine dinucleotide oxidized + 0.006715 Fe2+ + 0.007808 Iron (Fe3+) + 0.26316 L-Glutamine + 0.26316 L-Glutamate + 0.612638 Glycine + 0.215096 GTP + 48.6015 H2O + 0.094738 L-Histidine + 0.290529 L-Isoleucine + 0.195193 Potassium + 0.450531 L-Leucine + 0.343161 L-Lysine + 0.153686 L-Methionine + 0.008675 Magnesium + 0.000223 5,10-Methylenetetrahydrofolate + 0.000691 Manganese + 0.0001 Menaquinol 8 + 0.001831 Nicotinamide adenine dinucleotide + 0.000447 Nicotinamide adenine dinucleotide phosphate + 0.185265 L-Phenylalanine + 0.221055 L-Proline + 0.000223 Pyridoxal 5'-phosphate + 0.000223 Riboflavin C17H20N4O6 + 0.215792 L-Serine + 0.004338 Sulfate + 0.000223 5,6,7,8-Tetrahydrofolate + 0.000223 Thiamine diphosphate + 0.253687 L-Threonine + 0.056843 L-Tryptophan + 0.137896 L-Tyrosine + 0.1 Undecaprenyl-diphospho-N-acetylmuramoyl-(N-acetylglucosamine)-L-ala-D-glu-meso-2,6-diaminopimeloyl-D-ala-D-ala + 0.144104 UTP + 0.423162 L-Valine + 0.000341 Zinc → 53.95 ADP + 53.95 H+ + 53.9457 Phosphate + 0.773903 Diphosphate | cytosol | - | - | -
ACLSb_1: Acetolactate synthase | 2-(alpha-Hydroxyethyl)thiamine diphosphate + Pyruvate → (S)-2-Acetolactate + H+ + Thiamine diphosphate | cytosol | - | k141_41_50 and k141_41_51 | -
ASNN_1: L-asparaginase | L-Asparagine + H2O → L-Aspartate + H+ + Ammonia | cytosol | - | k141_43_251 | -
CTPS1_2: CTP synthase (NH3) | ATP + Ammonia + UTP → ADP + CTP + H+ + Phosphate | cytosol | - | k141_37_112 | -
CYSLY3: Cysteine lyase (nadph) | L-Cysteine + H+ + Nicotinamide adenine dinucleotide phosphate - reduced → L-Alanine + Hydrogen sulfide + Nicotinamide adenine dinucleotide phosphate | cytosol | - | k141_37_116 | -
DHNAOT_1: 1 4 dihydroxy 2 naphthoate octaprenyltransferase | 1,4-Dihydroxy-2-naphthoate + Nicotinamide adenine dinucleotide + All-trans-Octaprenyl diphosphate → 2-Demethylmenaquinone 8 + CO2 + Nicotinamide adenine dinucleotide - reduced + Diphosphate | cytosol | - | - | -
FGFT | N2-Formyl-N1-(5-phospho-D-ribosyl)glycinamide + 2 H+ + 5,6,7,8-Tetrahydrofolate → N1-(5-Phospho-D-ribosyl)glycinamide + H2O + 5,10-Methenyltetrahydrofolate | cytosol | - | k141_26_151 | -
FLDR: Flavodoxin reductase (NADPH) | Flavodoxin (oxidized) - obsolete + H+ + Nicotinamide adenine dinucleotide phosphate - reduced → Flavodoxin (reduced) - obsolete + Nicotinamide adenine dinucleotide phosphate | cytosol | 1.19.1.1 | - | -
GLNS_1: Glutamine synthetase | ATP + L-Glutamate + Ammonia → ADP + L-Glutamine + Phosphate | cytosol | - | k141_28_70 | -
GLUTRS_2: Glutamyl tRNA synthetase | ATP + L-Glutamate + TRNA (Glu) → AMP + L-Glutamyl-tRNA(Glu) + Diphosphate | cytosol | - | k141_41_5 | -
GOX: Glycine oxidase | Glycine + H2O + O2 → Glyoxylate + Hydrogen peroxide + H+ + Ammonia | cytosol | - | k141_10_105 | -
H2CO3D2: Carboxylic acid dissociation | H+ + Bicarbonate ⇌ Carbonic acid | cytosol | - | none (spontaneous) | -
HISTDa_1: Histidinol dehydrogenase | L-Histidinol + Nicotinamide adenine dinucleotide → 2 H+ + L-Histidinal + Nicotinamide adenine dinucleotide - reduced | cytosol | - | k141_43_178 | -
HISTDb_1: Histidinal dehydrogenase | H2O + L-Histidinal + Nicotinamide adenine dinucleotide → H+ + L-Histidine + Nicotinamide adenine dinucleotide - reduced | cytosol | - | k141_43_178 | -
MECDPDH3_syn: 2C-methyl-D-erythritol 2,4 cyclodiphosphate dehydratase (FRDX) | 2-C-methyl-D-erythritol 2,4-cyclodiphosphate + 2 Reduced ferredoxin + H+ → 2 Oxidized ferredoxin + 1-hydroxy-2-methyl-2-(E)-butenyl 4-diphosphate + H2O | cytosol | - | k141_43_234 | -
METB2: Metb1 (rev) | O Acetyl L homoserine + L-Cysteine ⇌ Acetate + L-Cystathionine + H+ | cytosol | - | k141_26_171 | -
PPTHpp: Phosphonate hydrogenase (periplasm) | H2O + Phosphonate → Hydrogen + Phosphate | periplasm | - | k141_39_26 | -
THRD_L_1: L-threonine deaminase | L-Threonine → 2-Oxobutanoate + H+ + Ammonia | cytosol | - | k141_31_53 | -
TRPS3_1: Tryptophan synthase | C'-(3-Indolyl)-glycerol 3-phosphate → Glyceraldehyde 3-phosphate + Indole | cytosol | - | k141_37_195 and k141_37_196 | -
TRPS2_1: Tryptophan synthase | Indole + L-Serine ⇌ H2O + L-Tryptophan | cytosol | - | k141_37_195 and k141_37_196 | -
araphe3: Aromatic amino acid aminotransferase phenylalanine | Indolepyruvate + L-Phenylalanine ⇌ Phenylpyruvate + L-Tryptophan | cytosol | - | k141_41_75 | -
araphe1: Aromatic amino acid aminotransferase phenylalanine | 4-Methyl-2-oxopentanoate + L-Phenylalanine ⇌ L-Leucine + Phenylpyruvate | cytosol | - | k141_41_75 | -
aratry1: Aromatic amino acid aminotransferase tryptophan | 4-Methyl-2-oxopentanoate + L-Tryptophan ⇌ Indolepyruvate + L-Leucine | cytosol | - | k141_41_75 | -
aratry2: Aromatic amino acid aminotransferase tryptophan | (S)-3-Methyl-2-oxopentanoate + L-Tryptophan ⇌ L-Isoleucine + Indolepyruvate | cytosol | - | k141_41_75 | -
araphe2: Aromatic amino acid aminotransferase phenylalanine | (S)-3-Methyl-2-oxopentanoate + L-Phenylalanine ⇌ L-Isoleucine + Phenylpyruvate | cytosol | - | k141_41_75 | -
aratyr2: Aromatic amino acid aminotransferase tyrosine | (S)-3-Methyl-2-oxopentanoate + L-Tyrosine ⇌ 3-(4-Hydroxyphenyl)pyruvate + L-Isoleucine | cytosol | - | k141_41_75 | -
aratyr1: Aromatic amino acid aminotransferase tyrosine | 4-Methyl-2-oxopentanoate + L-Tyrosine ⇌ 3-(4-Hydroxyphenyl)pyruvate + L-Leucine | cytosol | - | k141_41_75 | -
aratyr3: Aromatic amino acid aminotransferase tyrosine | Phenylpyruvate + L-Tyrosine ⇌ 3-(4-Hydroxyphenyl)pyruvate + L-Phenylalanine | cytosol | - | k141_41_75 | -
aratyr4: Aromatic amino acid aminotransferase tyrosine | Indolepyruvate + L-Tyrosine ⇌ 3-(4-Hydroxyphenyl)pyruvate + L-Tryptophan | cytosol | - | k141_41_75 | -